A KEGG organism pathway
Organism: Candidatus Electrothrix communis (Prokaryotes > Bacteria > Thermodesulfobacteriota > Electrothrix) (part 3 of 6)
Genes are placed on KEGG's reference pathway by orthology. The organism may not use every step.

Reaction sequence 38 (genes listed for only part of it)
(4) 2,5-Diamino-6-(5'-triphosphoryl-3',4'-trihydroxy-2'-oxopentyl)-amino-4-oxopyrimidine <=> 7,8-Dihydroneopterin 3'-triphosphate. 7,8-Dihydroneopterin 3'-triphosphate + H2O <=> 2,5-Diamino-6-(5'-triphosphoryl-3',4'-trihydroxy-2'-oxopentyl)-amino-4-oxopyrimidine (R04639, EC 3.5.4.16). Catalysed by GTP cyclohydrolase IB: QTN59_00635, folE2.
(5) 7,8-Dihydroneopterin 3'-triphosphate <=> Dihydroneopterin phosphate. Reaction R04638. No gene is listed for this step.
(6) Dihydroneopterin phosphate <=> 7,8-Dihydroneopterin. Reaction R04621. No gene is listed for this step.
* Alternative to steps 5-6: 7,8-Dihydroneopterin 3'-triphosphate <=> 7,8-Dihydroneopterin. 7,8-Dihydroneopterin 3'-triphosphate + 3 H2O <=> 7,8-Dihydroneopterin + 3 Orthophosphate (R04620, EC 3.1.3.1). Catalysed by alkaline phosphatase: QTN59_05005.
(7) 7,8-Dihydroneopterin <=> 6-(Hydroxymethyl)-7,8-dihydropterin. Reaction R03504. No gene is listed for this step.
(8) 6-(Hydroxymethyl)-7,8-dihydropterin <=> 6-Hydroxymethyl-7,8-dihydropterin diphosphate. ATP + 6-(Hydroxymethyl)-7,8-dihydropterin <=> AMP + 6-Hydroxymethyl-7,8-dihydropterin diphosphate (R03503, EC 2.7.6.3). Catalysed by 2-amino-4-hydroxy-6-hydroxymethyldihydropteridine diphosphokinase: folK (QTN59_15150).
(9) From the product of step 7: 6-(Hydroxymethyl)-7,8-dihydropterin <=> Dihydropteroate. 6-(Hydroxymethyl)-7,8-dihydropterin + 4-Aminobenzoate <=> Dihydropteroate + H2O (R03066, EC 2.5.1.15). Catalysed by dihydropteroate synthase: folP (QTN59_02335).
(10) From the product of step 8: 6-Hydroxymethyl-7,8-dihydropterin diphosphate <=> Dihydropteroate. 6-Hydroxymethyl-7,8-dihydropterin diphosphate + 4-Aminobenzoate <=> Diphosphate + Dihydropteroate (R03067, EC 2.5.1.15). Catalysed by dihydropteroate synthase: folP.
(11) Dihydropteroate <=> Dihydrofolate. ATP + Dihydropteroate + L-Glutamate <=> ADP + Orthophosphate + Dihydrofolate (R02237, EC 6.3.2.12, 6.3.2.17). Catalysed by dihydrofolate synthase / folylpolyglutamate synthase: QTN59_04015.
(12) Dihydrofolate <=> Tetrahydrofolate. Tetrahydrofolate + NAD+ <=> Dihydrofolate + NADH + H+ (R00936, EC 1.5.1.3). Catalysed by dihydrofolate reductase: QTN59_20525. Alternatively: Tetrahydrofolate + NADP+ <=> Dihydrofolate + NADPH + H+ (R00939, EC 1.5.1.3). Catalysed by dihydrofolate reductase: QTN59_20525.

Reaction sequence 39 (genes listed for only part of it)
(1) CO2 + D-Ribulose 1,5-bisphosphate <=> 3-Phospho-D-glycerate. Reaction R00024. No gene is listed for this step.
(2) 3-Phospho-D-glycerate <=> 3-Phospho-D-glyceroyl phosphate. ATP + 3-Phospho-D-glycerate <=> ADP + 3-Phospho-D-glyceroyl phosphate (R01512, EC 2.7.2.3). Catalysed by phosphoglycerate kinase: QTN59_19125.
(3) 3-Phospho-D-glyceroyl phosphate <=> D-Glyceraldehyde 3-phosphate. D-Glyceraldehyde 3-phosphate + Orthophosphate + NAD+ <=> 3-Phospho-D-glyceroyl phosphate + NADH + H+ (R01061, EC 1.2.1.12). Catalysed by glyceraldehyde 3-phosphate dehydrogenase (phosphorylating): gap (QTN59_14690), QTN59_19130.
(4) D-Glyceraldehyde 3-phosphate <=> Glycerone phosphate (R01015, EC 5.3.1.1). Catalysed by triosephosphate isomerase (TIM): tpiA (QTN59_19120).
(5) D-Glyceraldehyde 3-phosphate + Glycerone phosphate <=> D-Fructose 1,6-bisphosphate. D-Fructose 1,6-bisphosphate <=> Glycerone phosphate + D-Glyceraldehyde 3-phosphate (R01068, EC 4.1.2.13). Catalysed by fructose-bisphosphate aldolase, class II: QTN59_06705.
(6) D-Fructose 1,6-bisphosphate <=> D-Fructose 6-phosphate. D-Fructose 1,6-bisphosphate + H2O <=> D-Fructose 6-phosphate + Orthophosphate (R00762, EC 3.1.3.11). Catalysed by fructose-1,6-bisphosphatase I: fbp (QTN59_09685).
(7) D-Fructose 6-phosphate + D-Glyceraldehyde 3-phosphate <=> D-Erythrose 4-phosphate + D-Xylulose 5-phosphate. Reaction R01067 (QTN59_07655), as in step 1 of reaction sequence 16.
(8) D-Erythrose 4-phosphate + Glycerone phosphate <=> Sedoheptulose 1,7-bisphosphate. Sedoheptulose 1,7-bisphosphate <=> Glycerone phosphate + D-Erythrose 4-phosphate (R01829, EC 4.1.2.13). Catalysed by fructose-bisphosphate aldolase, class II: QTN59_06705.
(9) From the product of step 7: D-Erythrose 4-phosphate + D-Fructose 6-phosphate <=> Sedoheptulose 7-phosphate + D-Glyceraldehyde 3-phosphate. Reaction R08575 (fsa), as in step 2 of reaction sequence 16.
(10) From the product of step 8: Sedoheptulose 1,7-bisphosphate <=> Sedoheptulose 7-phosphate. Reaction R01845. No gene is listed for this step.
(11) Sedoheptulose 7-phosphate + D-Glyceraldehyde 3-phosphate <=> D-Ribose 5-phosphate + D-Xylulose 5-phosphate. Reaction R01641 (QTN59_07655), as in step 3 of reaction sequence 16.
(12) D-Ribose 5-phosphate <=> D-Ribulose 5-phosphate. Reaction R01056 (rpiB), as in step 5 of reaction sequence 16.
(13) From the product of step 11: D-Xylulose 5-phosphate <=> D-Ribulose 5-phosphate. Reaction R01529 (rpe), as in step 4 of reaction sequence 16.
(14) D-Ribulose 5-phosphate <=> D-Ribulose 1,5-bisphosphate. Reaction R01523. No gene is listed for this step.

Reaction sequence 40 (genes listed for only part of it)
(1) 5-Phospho-alpha-D-ribose 1-diphosphate + L-Glutamine <=> 5-Phosphoribosylamine. 5-Phosphoribosylamine + Diphosphate + L-Glutamate <=> L-Glutamine + 5-Phospho-alpha-D-ribose 1-diphosphate + H2O (R01072, EC 2.4.2.14). Catalysed by amidophosphoribosyltransferase: purF (QTN59_04415).
(2) 5-Phosphoribosylamine <=> 5'-Phosphoribosylglycinamide. ATP + 5-Phosphoribosylamine + Glycine <=> ADP + Orthophosphate + 5'-Phosphoribosylglycinamide (R04144, EC 6.3.4.13). Catalysed by phosphoribosylamine---glycine ligase: purD (QTN59_21185).
(3) 5'-Phosphoribosylglycinamide <=> 5'-Phosphoribosyl-N-formylglycinamide. 10-Formyltetrahydrofolate + 5'-Phosphoribosylglycinamide <=> Tetrahydrofolate + 5'-Phosphoribosyl-N-formylglycinamide (R04325, EC 2.1.2.2). Catalysed by phosphoribosylglycinamide formyltransferase 1: QTN59_14600.
(4) 5'-Phosphoribosyl-N-formylglycinamide <=> 2-(Formamido)-N1-(5'-phosphoribosyl)acetamidine. ATP + 5'-Phosphoribosyl-N-formylglycinamide + L-Glutamine + H2O <=> ADP + Orthophosphate + 2-(Formamido)-N1-(5'-phosphoribosyl)acetamidine + L-Glutamate (R04463, EC 6.3.5.3). Catalysed by phosphoribosylformylglycinamidine synthase: purL (QTN59_19210).
(5) 2-(Formamido)-N1-(5'-phosphoribosyl)acetamidine <=> Aminoimidazole ribotide. ATP + 2-(Formamido)-N1-(5'-phosphoribosyl)acetamidine <=> ADP + Orthophosphate + Aminoimidazole ribotide (R04208, EC 6.3.3.1). Catalysed by phosphoribosylformylglycinamidine cyclo-ligase: purM (QTN59_06175).
(6) Aminoimidazole ribotide <=> 5-Carboxyamino-1-(5-phospho-D-ribosyl)imidazole. Reaction R07404. No gene is listed for this step.
(7) 5-Carboxyamino-1-(5-phospho-D-ribosyl)imidazole <=> 1-(5-Phospho-D-ribosyl)-5-amino-4-imidazolecarboxylate (R07405, EC 5.4.99.18). Catalysed by 5-(carboxyamino)imidazole ribonucleotide mutase: QTN59_20675.
(8) 1-(5-Phospho-D-ribosyl)-5-amino-4-imidazolecarboxylate <=> 1-(5'-Phosphoribosyl)-5-amino-4-(N-succinocarboxamide)-imidazole. ATP + 1-(5-Phospho-D-ribosyl)-5-amino-4-imidazolecarboxylate + L-Aspartate <=> ADP + Orthophosphate + 1-(5'-Phosphoribosyl)-5-amino-4-(N-succinocarboxamide)-imidazole (R04591, EC 6.3.2.6). Catalysed by phosphoribosylaminoimidazole-succinocarboxamide synthase: QTN59_09240.
(9) 1-(5'-Phosphoribosyl)-5-amino-4-(N-succinocarboxamide)-imidazole <=> 1-(5'-Phosphoribosyl)-5-amino-4-imidazolecarboxamide. 1-(5'-Phosphoribosyl)-5-amino-4-(N-succinocarboxamide)-imidazole <=> Fumarate + 1-(5'-Phosphoribosyl)-5-amino-4-imidazolecarboxamide (R04559, EC 4.3.2.2). Catalysed by adenylosuccinate lyase: purB, QTN59_16330.
(10) 1-(5'-Phosphoribosyl)-5-amino-4-imidazolecarboxamide <=> 1-(5'-Phosphoribosyl)-5-formamido-4-imidazolecarboxamide. 10-Formyltetrahydrofolate + 1-(5'-Phosphoribosyl)-5-amino-4-imidazolecarboxamide <=> Tetrahydrofolate + 1-(5'-Phosphoribosyl)-5-formamido-4-imidazolecarboxamide (R04560, EC 2.1.2.3). Catalysed by phosphoribosylaminoimidazolecarboxamide formyltransferase / IMP cyclohydrolase: QTN59_15975.
(11) 1-(5'-Phosphoribosyl)-5-formamido-4-imidazolecarboxamide <=> IMP. IMP + H2O <=> 1-(5'-Phosphoribosyl)-5-formamido-4-imidazolecarboxamide (R01127, EC 3.5.4.10). Catalysed by phosphoribosylaminoimidazolecarboxamide formyltransferase / IMP cyclohydrolase: QTN59_15975.

Reaction sequence 41 (genes listed for only part of it)
(1) beta-D-Glucose 6-phosphate <=> D-Glucono-1,5-lactone 6-phosphate. Reaction R02736 (zwf), as in step 1 of reaction sequence 22. Alternatively: beta-D-Glucose 6-phosphate + NAD+ <=> D-Glucono-1,5-lactone 6-phosphate + NADH + H+ (R10907, EC 1.1.1.363). Catalysed by glucose-6-phosphate 1-dehydrogenase: zwf.
(2) D-Glucono-1,5-lactone 6-phosphate <=> 6-Phospho-D-gluconate. Reaction R02035 (pgl), as in step 2 of reaction sequence 22.
(3) 6-Phospho-D-gluconate <=> D-Ribulose 5-phosphate. Reaction R01528 or R10221. No gene is listed for this step.
(4) D-Ribulose 5-phosphate <=> D-Xylulose 5-phosphate. Reaction R01529 (rpe), as in step 4 of reaction sequence 16.
(5) From the product of step 3: D-Ribulose 5-phosphate <=> D-Ribose 5-phosphate. Reaction R01056 (rpiB), as in step 5 of reaction sequence 16.
(6) D-Ribose 5-phosphate + D-Xylulose 5-phosphate <=> Sedoheptulose 7-phosphate + D-Glyceraldehyde 3-phosphate. Reaction R01641 (QTN59_07655), as in step 3 of reaction sequence 16.
(7) Sedoheptulose 7-phosphate + D-Glyceraldehyde 3-phosphate <=> D-Erythrose 4-phosphate + D-Fructose 6-phosphate. Reaction R08575 (fsa), as in step 2 of reaction sequence 16.
(8) D-Erythrose 4-phosphate + D-Xylulose 5-phosphate <=> D-Fructose 6-phosphate + D-Glyceraldehyde 3-phosphate. Reaction R01067 (QTN59_07655), as in step 1 of reaction sequence 16.
(9) D-Fructose 6-phosphate <=> alpha-D-Glucose 6-phosphate. alpha-D-Glucose 6-phosphate <=> D-Fructose 6-phosphate (R13199, EC 5.3.1.9). Catalysed by glucose-6-phosphate isomerase: QTN59_16525.
(10) alpha-D-Glucose 6-phosphate <=> beta-D-Glucose 6-phosphate (R02739, EC 5.3.1.9). Catalysed by glucose-6-phosphate isomerase: QTN59_16525.

Reaction sequence 42 (genes listed for only part of it)
(1) L-Glutamate <=> L-Glutamyl-tRNA(Glu). tRNA(Glu) + L-Glutamate + ATP <=> L-Glutamyl-tRNA(Glu) + Diphosphate + AMP (R05578, EC 6.1.1.17). Catalysed by glutamyl-tRNA synthetase: gltX (QTN59_06745).
(2) L-Glutamyl-tRNA(Glu) <=> (S)-4-Amino-5-oxopentanoate. L-Glutamyl-tRNA(Glu) + NADPH + H+ <=> (S)-4-Amino-5-oxopentanoate + tRNA(Glu) + NADP+ (R04109, EC 1.2.1.70). Catalysed by glutamyl-tRNA reductase: hemA (QTN59_18580).
(3) (S)-4-Amino-5-oxopentanoate <=> 5-Aminolevulinate. 5-Aminolevulinate <=> (S)-4-Amino-5-oxopentanoate (R02272, EC 5.4.3.8). Catalysed by glutamate-1-semialdehyde 2,1-aminomutase: hemL (QTN59_18020).
(4) 5-Aminolevulinate <=> Porphobilinogen. 2 5-Aminolevulinate <=> Porphobilinogen + 2 H2O (R00036, EC 4.2.1.24). Catalysed by porphobilinogen synthase: hemB (QTN59_11840).
(5) Porphobilinogen <=> Hydroxymethylbilane. 4 Porphobilinogen + H2O <=> Hydroxymethylbilane + 4 Ammonia (R00084, EC 2.5.1.61). Catalysed by hydroxymethylbilane synthase: hemC (QTN59_19610).
(6) Hydroxymethylbilane <=> Uroporphyrinogen III. Hydroxymethylbilane <=> Uroporphyrinogen III + H2O (R03165, EC 4.2.1.75). Catalysed by uroporphyrinogen III methyltransferase / synthase: cobA.
(7) Uroporphyrinogen III <=> Coproporphyrinogen III. Uroporphyrinogen III <=> Coproporphyrinogen III + 4 CO2 (R03197, EC 4.1.1.37). Catalysed by uroporphyrinogen decarboxylase: hemE (QTN59_08345).
(8) Coproporphyrinogen III <=> Protoporphyrinogen IX. Reaction R03220 or R06895. No gene is listed for this step.
(9) Protoporphyrinogen IX <=> Protoporphyrin. Protoporphyrinogen IX + 3 Oxygen <=> Protoporphyrin + 3 Hydrogen peroxide (R03222, EC 1.3.3.4). Catalysed by protoporphyrinogen/coproporphyrinogen III oxidase: hemG (QTN59_17340). Alternatively: Protoporphyrinogen IX + 3 Quinone <=> Protoporphyrin + 3 Hydroquinone (R09489, EC 1.3.5.3). Catalysed by menaquinone-dependent protoporphyrinogen oxidase: hemG (QTN59_17265).
(10) Protoporphyrin <=> Heme. Protoporphyrin + Fe2+ <=> Heme + 2 H+ (R00310, EC 4.98.1.1). Catalysed by protoporphyrin/coproporphyrin ferrochelatase: hemH (QTN59_14785).

Reaction sequence 43 (genes listed for only part of it)
(1) 5-Phospho-alpha-D-ribose 1-diphosphate <=> 1-(5-Phospho-D-ribosyl)-ATP. 1-(5-Phospho-D-ribosyl)-ATP + Diphosphate <=> ATP + 5-Phospho-alpha-D-ribose 1-diphosphate (R01071, EC 2.4.2.17). Catalysed by ATP phosphoribosyltransferase: hisG (QTN59_21140).
(2) 1-(5-Phospho-D-ribosyl)-ATP <=> Phosphoribosyl-AMP. Reaction R04035. No gene is listed for this step.
(3) Phosphoribosyl-AMP <=> 5-(5-Phospho-D-ribosylaminoformimino)-1-(5-phosphoribosyl)-imidazole-4-carboxamide. Phosphoribosyl-AMP + H2O <=> 5-(5-Phospho-D-ribosylaminoformimino)-1-(5-phosphoribosyl)-imidazole-4-carboxamide (R04037, EC 3.5.4.19). Catalysed by phosphoribosyl-AMP cyclohydrolase: hisI (QTN59_21145).
(4) 5-(5-Phospho-D-ribosylaminoformimino)-1-(5-phosphoribosyl)-imidazole-4-carboxamide <=> N-(5'-Phospho-D-1'-ribulosylformimino)-5-amino-1-(5''-phospho-D-ribosyl)-4-imidazolecarboxamide (R04640, EC 5.3.1.16). Catalysed by phosphoribosylformimino-5-aminoimidazole carboxamide ribotide isomerase: hisA (QTN59_15705).
(5) N-(5'-Phospho-D-1'-ribulosylformimino)-5-amino-1-(5''-phospho-D-ribosyl)-4-imidazolecarboxamide <=> D-erythro-1-(Imidazol-4-yl)glycerol 3-phosphate. N-(5'-Phospho-D-1'-ribulosylformimino)-5-amino-1-(5''-phospho-D-ribosyl)-4-imidazolecarboxamide + L-Glutamine <=> D-erythro-1-(Imidazol-4-yl)glycerol 3-phosphate + 1-(5'-Phosphoribosyl)-5-amino-4-imidazolecarboxamide + L-Glutamate (R04558, EC 4.3.2.10). Catalysed by imidazole glycerol-phosphate synthase subunit HisF: hisF (QTN59_13955).
(6) D-erythro-1-(Imidazol-4-yl)glycerol 3-phosphate <=> 3-(Imidazol-4-yl)-2-oxopropyl phosphate. D-erythro-1-(Imidazol-4-yl)glycerol 3-phosphate <=> 3-(Imidazol-4-yl)-2-oxopropyl phosphate + H2O (R03457, EC 4.2.1.19). Catalysed by imidazoleglycerol-phosphate dehydratase: hisB (QTN59_16485).
(7) 3-(Imidazol-4-yl)-2-oxopropyl phosphate <=> L-Histidinol phosphate. L-Histidinol phosphate + 2-Oxoglutarate <=> 3-(Imidazol-4-yl)-2-oxopropyl phosphate + L-Glutamate (R03243, EC 2.6.1.9). Catalysed by histidinol-phosphate aminotransferase: hisC (QTN59_17140).
(8) L-Histidinol phosphate <=> L-Histidinol. L-Histidinol phosphate + H2O <=> L-Histidinol + Orthophosphate (R03013, EC 3.1.3.15). Catalysed by histidinol-phosphatase (PHP family): QTN59_06960.
(9) L-Histidinol <=> L-Histidinal. L-Histidinol + NAD+ <=> L-Histidinal + NADH + H+ (R03012, EC 1.1.1.23). Catalysed by histidinol dehydrogenase: hisD (QTN59_07010).
(10) L-Histidinal <=> L-Histidine. L-Histidinal + H2O + NAD+ <=> L-Histidine + NADH + H+ (R01163, EC 1.1.1.23). Catalysed by histidinol dehydrogenase: hisD.

Reaction sequence 44 (genes listed for only part of it)
(1) UDP-N-acetyl-alpha-D-glucosamine <=> UDP-3-O-(3-hydroxytetradecanoyl)-N-acetylglucosamine. (3R)-3-Hydroxytetradecanoyl-[acyl-carrier protein] + UDP-N-acetyl-alpha-D-glucosamine <=> Acyl-carrier protein + UDP-3-O-(3-hydroxytetradecanoyl)-N-acetylglucosamine (R04567, EC 2.3.1.129). Catalysed by UDP-N-acetylglucosamine acyltransferase: lpxA (QTN59_01980).
(2) UDP-3-O-(3-hydroxytetradecanoyl)-N-acetylglucosamine <=> UDP-3-O-(3-hydroxytetradecanoyl)-D-glucosamine. UDP-3-O-(3-hydroxytetradecanoyl)-N-acetylglucosamine + H2O <=> UDP-3-O-(3-hydroxytetradecanoyl)-D-glucosamine + Acetate (R04587, EC 3.5.1.108). Catalysed by UDP-3-O-[3-hydroxymyristoyl] N-acetylglucosamine deacetylase: lpxC (QTN59_02555).
(3) UDP-3-O-(3-hydroxytetradecanoyl)-D-glucosamine <=> UDP-2,3-bis(3-hydroxytetradecanoyl)glucosamine. UDP-3-O-(3-hydroxytetradecanoyl)-D-glucosamine + (3R)-3-Hydroxytetradecanoyl-[acyl-carrier protein] <=> UDP-2,3-bis(3-hydroxytetradecanoyl)glucosamine + Acyl-carrier protein (R04550, EC 2.3.1.191). Catalysed by UDP-3-O-[3-hydroxymyristoyl] glucosamine N-acyltransferase: lpxD (QTN59_03260).
(4) UDP-2,3-bis(3-hydroxytetradecanoyl)glucosamine <=> Lipid X. UDP-2,3-bis(3-hydroxytetradecanoyl)glucosamine + H2O <=> UMP + Lipid X (R04549, EC 3.6.1.54). Catalysed by UDP-2,3-diacylglucosamine hydrolase: lpxI (QTN59_01985).
(5) UDP-2,3-bis(3-hydroxytetradecanoyl)glucosamine + Lipid X <=> Lipid A disaccharide. UDP-2,3-bis(3-hydroxytetradecanoyl)glucosamine + Lipid X <=> UDP + Lipid A disaccharide (R04606, EC 2.4.1.182). Catalysed by lipid-A-disaccharide synthase: lpxB (QTN59_07210).
(6) Lipid A disaccharide <=> 2,3,2'3'-Tetrakis(3-hydroxytetradecanoyl)-D-glucosaminyl-1,6-beta-D-glucosamine 1,4'-bisphosphate. ATP + Lipid A disaccharide <=> ADP + 2,3,2'3'-Tetrakis(3-hydroxytetradecanoyl)-D-glucosaminyl-1,6-beta-D-glucosamine 1,4'-bisphosphate (R04657, EC 2.7.1.130). Catalysed by tetraacyldisaccharide 4'-kinase: lpxK (QTN59_02560).
(7) 2,3,2'3'-Tetrakis(3-hydroxytetradecanoyl)-D-glucosaminyl-1,6-beta-D-glucosamine 1,4'-bisphosphate <=> 3-Deoxy-D-manno-octulosonyl-lipid IV(A). 2,3,2'3'-Tetrakis(3-hydroxytetradecanoyl)-D-glucosaminyl-1,6-beta-D-glucosamine 1,4'-bisphosphate + CMP-3-deoxy-D-manno-octulosonate <=> 3-Deoxy-D-manno-octulosonyl-lipid IV(A) + CMP (R04658, EC 2.4.99.12). Catalysed by 3-deoxy-D-manno-octulosonic-acid transferase: QTN59_03015, QTN59_05840.
(8) 3-Deoxy-D-manno-octulosonyl-lipid IV(A) <=> KDO2-lipid IVA. 3-Deoxy-D-manno-octulosonyl-lipid IV(A) + CMP-3-deoxy-D-manno-octulosonate <=> KDO2-lipid IVA + CMP (R05074, EC 2.4.99.13). Catalysed by 3-deoxy-D-manno-octulosonic-acid transferase: QTN59_03015, QTN59_05840.
(9) KDO2-lipid IVA <=> Lauroyl-KDO2-lipid IV(A). Dodecanoyl-[acyl-carrier protein] + KDO2-lipid IVA <=> Lauroyl-KDO2-lipid IV(A) + Acyl-carrier protein (R05146, EC 2.3.1.241). Catalysed by Kdo2-lipid IVA lauroyltransferase/acyltransferase: QTN59_06905.
(10) Lauroyl-KDO2-lipid IV(A) <=> KDO2-lipid A. Reaction R05075. No gene is listed for this step.

Reaction sequence 45 (genes listed for only part of it)
(1) GTP <=> 2,5-Diamino-6-(5-phospho-D-ribosylamino)pyrimidin-4(3H)-one. GTP + 4 H2O <=> Formate + 2,5-Diamino-6-(5-phospho-D-ribosylamino)pyrimidin-4(3H)-one + 2 Orthophosphate (R00425, EC 3.5.4.25). Catalysed by 3,4-dihydroxy 2-butanone 4-phosphate synthase / GTP cyclohydrolase II: QTN59_14630.
(2) 2,5-Diamino-6-(5-phospho-D-ribosylamino)pyrimidin-4(3H)-one <=> 5-Amino-6-(5'-phosphoribosylamino)uracil. 2,5-Diamino-6-(5-phospho-D-ribosylamino)pyrimidin-4(3H)-one + H2O <=> 5-Amino-6-(5'-phosphoribosylamino)uracil + Ammonia (R03459, EC 3.5.4.26). Catalysed by diaminohydroxyphosphoribosylaminopyrimidine deaminase / 5-amino-6-(5-phosphoribosylamino)uracil reductase: ribD (QTN59_14165).
(3) 5-Amino-6-(5'-phosphoribosylamino)uracil <=> 5-Amino-6-(5'-phospho-D-ribitylamino)uracil. 5-Amino-6-(5'-phospho-D-ribitylamino)uracil + NADP+ <=> 5-Amino-6-(5'-phosphoribosylamino)uracil + NADPH + H+ (R03458, EC 1.1.1.193). Catalysed by diaminohydroxyphosphoribosylaminopyrimidine deaminase / 5-amino-6-(5-phosphoribosylamino)uracil reductase: ribD.
(4) 5-Amino-6-(5'-phospho-D-ribitylamino)uracil <=> 5-Amino-6-(1-D-ribitylamino)uracil. Reaction R07280. No gene is listed for this step.
(5) New starting compound: D-Ribulose 5-phosphate <=> L-3,4-Dihydroxybutan-2-one 4-phosphate. D-Ribulose 5-phosphate <=> L-3,4-Dihydroxybutan-2-one 4-phosphate + Formate (R07281, EC 4.1.99.12). Catalysed by 3,4-dihydroxy 2-butanone 4-phosphate synthase / GTP cyclohydrolase II: QTN59_14630.
(6) 5-Amino-6-(1-D-ribitylamino)uracil + L-3,4-Dihydroxybutan-2-one 4-phosphate <=> 6,7-Dimethyl-8-(D-ribityl)lumazine. 5-Amino-6-(1-D-ribitylamino)uracil + L-3,4-Dihydroxybutan-2-one 4-phosphate <=> 6,7-Dimethyl-8-(D-ribityl)lumazine + 2 H2O + Orthophosphate (R04457, EC 2.5.1.78). Catalysed by 6,7-dimethyl-8-ribityllumazine synthase: ribE (QTN59_14525).
(7) 6,7-Dimethyl-8-(D-ribityl)lumazine <=> Riboflavin. 2 6,7-Dimethyl-8-(D-ribityl)lumazine <=> Riboflavin + 5-Amino-6-(1-D-ribitylamino)uracil (R00066, EC 2.5.1.9). Catalysed by riboflavin synthase: QTN59_14625.
(8) Riboflavin <=> FMN. ATP + Riboflavin <=> ADP + FMN (R00549, EC 2.7.1.26). Catalysed by riboflavin kinase / FMN adenylyltransferase: QTN59_16880.
(9) FMN <=> FAD. ATP + FMN <=> Diphosphate + FAD (R00161, EC 2.7.7.2). Catalysed by riboflavin kinase / FMN adenylyltransferase: QTN59_16880.

Reaction sequence 46
(1) ADP <=> dADP. dADP + Thioredoxin disulfide + H2O <=> Thioredoxin + ADP (R02017, EC 1.17.4.1). Catalysed by ribonucleoside-diphosphate reductase alpha chain: QTN59_14385.
(2) dADP <=> dATP. ATP + dADP <=> ADP + dATP (R01137, EC 2.7.4.6). Catalysed by nucleoside-diphosphate kinase: ndk.
(3) New starting compound: GDP <=> dGDP. dGDP + Thioredoxin disulfide + H2O <=> GDP + Thioredoxin (R02019, EC 1.17.4.1). Catalysed by ribonucleoside-diphosphate reductase alpha chain: QTN59_14385.
(4) dGDP <=> dGTP. ATP + dGDP <=> ADP + dGTP (R01857, EC 2.7.4.6). Catalysed by nucleoside-diphosphate kinase: ndk.
(5) New starting compound: CDP <=> dCDP. dCDP + Thioredoxin disulfide + H2O <=> Thioredoxin + CDP (R02024, EC 1.17.4.1). Catalysed by ribonucleoside-diphosphate reductase alpha chain: QTN59_14385.
(6) dCDP <=> dCTP. ATP + dCDP <=> ADP + dCTP (R02326, EC 2.7.4.6). Catalysed by nucleoside-diphosphate kinase: ndk.
(7) New starting compound: UDP <=> dUDP. dUDP + Thioredoxin disulfide + H2O <=> Thioredoxin + UDP (R02018, EC 1.17.4.1). Catalysed by ribonucleoside-diphosphate reductase alpha chain: QTN59_14385.
(8) dUDP <=> dUTP. ATP + dUDP <=> ADP + dUTP (R02331, EC 2.7.4.6). Catalysed by nucleoside-diphosphate kinase: ndk.

Reaction sequence 47 (genes listed for only part of it)
(1) Oxaloacetate <=> Phosphoenolpyruvate. GTP + Oxaloacetate <=> GDP + Phosphoenolpyruvate + CO2 (R00431, EC 4.1.1.32). Catalysed by phosphoenolpyruvate carboxykinase (GTP): QTN59_16660. Alternatively: ITP + Oxaloacetate <=> IDP + Phosphoenolpyruvate + CO2 (R00726, EC 4.1.1.32). Catalysed by phosphoenolpyruvate carboxykinase (GTP): QTN59_16660.
(2) Phosphoenolpyruvate <=> 2-Phospho-D-glycerate. Reaction R00658. No gene is listed for this step.
(3) 2-Phospho-D-glycerate <=> 3-Phospho-D-glycerate (R01518, EC 5.4.2.12). Catalysed by 2,3-bisphosphoglycerate-independent phosphoglycerate mutase: gpmI (QTN59_19505); 2,3-bisphosphoglycerate-independent phosphoglycerate mutase: QTN59_19680.
(4) 3-Phospho-D-glycerate <=> 3-Phospho-D-glyceroyl phosphate. Reaction R01512 (QTN59_19125), as in step 2 of reaction sequence 39.
(5) 3-Phospho-D-glyceroyl phosphate <=> D-Glyceraldehyde 3-phosphate. Reaction R01061 (gap, QTN59_19130), as in step 3 of reaction sequence 39.
(6) D-Glyceraldehyde 3-phosphate <=> Glycerone phosphate. Reaction R01015 (tpiA), as in step 4 of reaction sequence 39.
(7) Glycerone phosphate + D-Glyceraldehyde 3-phosphate <=> D-Fructose 1,6-bisphosphate. Reaction R01068 (QTN59_06705), as in step 5 of reaction sequence 39.
(8) D-Fructose 1,6-bisphosphate <=> D-Fructose 6-phosphate. Reaction R00762 (fbp), as in step 6 of reaction sequence 39.

Reaction sequence 48 (genes listed for only part of it)
(1) D-Glyceraldehyde 3-phosphate + Pyruvate <=> 1-Deoxy-D-xylulose 5-phosphate. Pyruvate + D-Glyceraldehyde 3-phosphate <=> 1-Deoxy-D-xylulose 5-phosphate + CO2 (R05636, EC 2.2.1.7). Catalysed by 1-deoxy-D-xylulose-5-phosphate synthase: dxs (QTN59_13015).
(2) 1-Deoxy-D-xylulose 5-phosphate <=> 2-C-Methyl-D-erythritol 4-phosphate. 2-C-Methyl-D-erythritol 4-phosphate + NADP+ <=> 1-Deoxy-D-xylulose 5-phosphate + NADPH + H+ (R05688, EC 1.1.1.267). Catalysed by 1-deoxy-D-xylulose-5-phosphate reductoisomerase: QTN59_08895.
(3) 2-C-Methyl-D-erythritol 4-phosphate <=> 4-(Cytidine 5'-diphospho)-2-C-methyl-D-erythritol. 2-C-Methyl-D-erythritol 4-phosphate + CTP <=> 4-(Cytidine 5'-diphospho)-2-C-methyl-D-erythritol + Diphosphate (R05633, EC 2.7.7.60). Catalysed by 2-C-methyl-D-erythritol 4-phosphate cytidylyltransferase / 2-C-methyl-D-erythritol 2,4-cyclodiphosphate synthase: ispD (QTN59_18770).
(4) 4-(Cytidine 5'-diphospho)-2-C-methyl-D-erythritol <=> 2-Phospho-4-(cytidine 5'-diphospho)-2-C-methyl-D-erythritol. 4-(Cytidine 5'-diphospho)-2-C-methyl-D-erythritol + ATP <=> 2-Phospho-4-(cytidine 5'-diphospho)-2-C-methyl-D-erythritol + ADP (R05634, EC 2.7.1.148). Catalysed by 4-diphosphocytidyl-2-C-methyl-D-erythritol kinase: ispE (QTN59_10085).
(5) 2-Phospho-4-(cytidine 5'-diphospho)-2-C-methyl-D-erythritol <=> 2-C-Methyl-D-erythritol 2,4-cyclodiphosphate. 2-Phospho-4-(cytidine 5'-diphospho)-2-C-methyl-D-erythritol <=> 2-C-Methyl-D-erythritol 2,4-cyclodiphosphate + CMP (R05637, EC 4.6.1.12). Catalysed by 2-C-methyl-D-erythritol 4-phosphate cytidylyltransferase / 2-C-methyl-D-erythritol 2,4-cyclodiphosphate synthase: ispD.
(6) 2-C-Methyl-D-erythritol 2,4-cyclodiphosphate <=> 1-Hydroxy-2-methyl-2-butenyl 4-diphosphate. 2-C-Methyl-D-erythritol 2,4-cyclodiphosphate + 2 Reduced ferredoxin <=> 1-Hydroxy-2-methyl-2-butenyl 4-diphosphate + H2O + 2 Oxidized ferredoxin (R08689, EC 1.17.7.1). Catalysed by (E)-4-hydroxy-3-methylbut-2-enyl-diphosphate synthase: ispG (QTN59_03280). Alternatively: 1-Hydroxy-2-methyl-2-butenyl 4-diphosphate + H2O + Oxidized flavodoxin <=> 2-C-Methyl-D-erythritol 2,4-cyclodiphosphate + Reduced flavodoxin (R10859, EC 1.17.7.3). Catalysed by (E)-4-hydroxy-3-methylbut-2-enyl-diphosphate synthase: ispG.
(7) 1-Hydroxy-2-methyl-2-butenyl 4-diphosphate <=> Isopentenyl diphosphate. 1-Hydroxy-2-methyl-2-butenyl 4-diphosphate + 2 Reduced ferredoxin + 2 H+ <=> Isopentenyl diphosphate + 2 Oxidized ferredoxin + H2O (R05884, EC 1.17.7.4). Catalysed by 4-hydroxy-3-methylbut-2-en-1-yl diphosphate reductase: ispH (QTN59_13530).
(8) Isopentenyl diphosphate <=> Dimethylallyl diphosphate. Reaction R01123. No gene is listed for this step.

Reaction sequence 49 (genes listed for only part of it)
(1) L-Glutamyl-tRNA(Glu) <=> (S)-4-Amino-5-oxopentanoate. Reaction R04109 (hemA), as in step 2 of reaction sequence 42.
(2) (S)-4-Amino-5-oxopentanoate <=> 5-Aminolevulinate. Reaction R02272 (hemL), as in step 3 of reaction sequence 42.
(3) 5-Aminolevulinate <=> Porphobilinogen. Reaction R00036 (hemB), as in step 4 of reaction sequence 42.
(4) Porphobilinogen <=> Hydroxymethylbilane. Reaction R00084 (hemC), as in step 5 of reaction sequence 42.
(5) Hydroxymethylbilane <=> Uroporphyrinogen III. Reaction R03165 (cobA), as in step 6 of reaction sequence 42.
(6) Uroporphyrinogen III <=> Coproporphyrinogen III. Reaction R03197 (hemE), as in step 7 of reaction sequence 42.
(7) Coproporphyrinogen III <=> Coproporphyrin III. Coproporphyrinogen III + 3 Oxygen <=> Coproporphyrin III + 3 Hydrogen peroxide (R04178, EC 1.3.3.15). Catalysed by protoporphyrinogen/coproporphyrinogen III oxidase: hemG.
(8) Coproporphyrin III <=> Fe-coproporphyrin III. Fe-coproporphyrin III + 2 H+ <=> Coproporphyrin III + Fe2+ (R11329, EC 4.99.1.9). Catalysed by protoporphyrin/coproporphyrin ferrochelatase: hemH.
(9) Fe-coproporphyrin III <=> Heme. Reaction R11522. No gene is listed for this step.

Reaction sequence 50 (genes listed for only part of it)
(1) CO2 <=> CO. CO + H2O + 2 Oxidized ferredoxin <=> CO2 + 2 Reduced ferredoxin + 2 H+ (R07157, EC 1.2.7.4). Catalysed by anaerobic carbon-monoxide dehydrogenase iron sulfur subunit: QTN59_02730; anaerobic carbon-monoxide dehydrogenase catalytic subunit: cooS (QTN59_00690), cooS (QTN59_02735).
(2) From the substrate of step 1: CO2 <=> Formate. Reaction R00134 or R12754. No gene is listed for this step.
(3) Formate + Tetrahydrofolate <=> 10-Formyltetrahydrofolate. Reaction R00943 (QTN59_18690), as in step 4 of reaction sequence 21.
(4) 10-Formyltetrahydrofolate <=> 5,10-Methenyltetrahydrofolate. Reaction R01655 (QTN59_00685), as in step 3 of reaction sequence 21.
(5) 5,10-Methenyltetrahydrofolate <=> 5,10-Methylenetetrahydrofolate. Reaction R01220 (QTN59_00685), as in step 2 of reaction sequence 21.
(6) 5,10-Methylenetetrahydrofolate <=> 5-Methyltetrahydrofolate. 5-Methyltetrahydrofolate + NAD+ <=> 5,10-Methylenetetrahydrofolate + NADH + H+ (R07168, EC 1.5.1.54). Catalysed by methylenetetrahydrofolate reductase (NADH): QTN59_04590, QTN59_12245; methionine synthase / methylenetetrahydrofolate reductase (NADH): QTN59_02955.

Name of this pathway: Metabolic pathways - Candidatus Electrothrix communis
KEGG pathway ecom01100
